A KEGG organism pathway
Organism: Brucella suis bv. 2 PT09172 (Prokaryotes > Bacteria > Alphaproteobacteria > Brucella)
Genes are placed on KEGG's reference pathway by orthology. The organism may not use every step.

## Reaction sequence 1
1. Uracil <=> 5,6-Dihydrouracil. 5,6-Dihydrouracil + NAD+ <=> Uracil + NADH + H+ (R00977, EC 1.3.1.1). Catalysed by dihydropyrimidine dehydrogenase (NAD+) subunit PreT: BSPT2_I0302; dihydropyrimidine dehydrogenase (NAD+) subunit PreA: BSPT2_I0301.
2. 5,6-Dihydrouracil <=> 3-Ureidopropionate. 5,6-Dihydrouracil + H2O <=> 3-Ureidopropionate (R02269, EC 3.5.2.2). Catalysed by dihydropyrimidinase: hydA (BSPT2_I0297).
3. 3-Ureidopropionate => beta-Alanine. 3-Ureidopropionate + H2O <=> beta-Alanine + CO2 + Ammonia (R00905, EC 3.5.1.6). Catalysed by beta-ureidopropionase / N-carbamoyl-L-amino-acid hydrolase: BSPT2_I0298.
4. New starting compound: Thymine <=> (R)-5,6-Dihydrothymine. (R)-5,6-Dihydrothymine + NAD+ <=> Thymine + NADH + H+ (R11026, EC 1.3.1.1). Catalysed by dihydropyrimidine dehydrogenase (NAD+) subunit PreT: BSPT2_I0302; dihydropyrimidine dehydrogenase (NAD+) subunit PreA: BSPT2_I0301.
5. (R)-5,6-Dihydrothymine <=> (R)-3-Ureidoisobutyrate. (R)-5,6-Dihydrothymine + H2O <=> (R)-3-Ureidoisobutyrate (R03055, EC 3.5.2.2). Catalysed by dihydropyrimidinase: hydA.
6. (R)-3-Ureidoisobutyrate => (R)-3-Amino-2-methylpropanoate. (R)-3-Ureidoisobutyrate + H2O <=> (R)-3-Amino-2-methylpropanoate + CO2 + Ammonia (R04666, EC 3.5.1.6). Catalysed by beta-ureidopropionase / N-carbamoyl-L-amino-acid hydrolase: BSPT2_I0298.

## Reaction sequence 2
1. UDP => dUDP. dUDP + Thioredoxin disulfide + H2O <=> Thioredoxin + UDP (R02018, EC 1.17.4.1). Catalysed by ribonucleoside-diphosphate reductase alpha chain: BSPT2_II0278, BSPT2_I0659; ribonucleoside-diphosphate reductase beta chain: BSPT2_II0279.
2. dUDP <=> dUTP. ATP + dUDP <=> ADP + dUTP (R02331, EC 2.7.4.6). Catalysed by nucleoside-diphosphate kinase: ndk (BSPT2_I1013).
3. dUTP => dUMP. dUTP + H2O <=> dUMP + Diphosphate (R02100, EC 3.6.1.23). Catalysed by dUTP diphosphatase: BSPT2_II1113.
4. dUMP => dTMP. dUMP + 5,10-Methylenetetrahydrofolate <=> Dihydrofolate + dTMP (R02101, EC 2.1.1.45). Catalysed by thymidylate synthase: BSPT2_I1414.
5. dTMP => dTDP. ATP + dTMP <=> ADP + dTDP (R02094, EC 2.7.4.9). Catalysed by dTMP kinase: tmk (BSPT2_I0708).
6. dTDP <=> dTTP. ATP + dTDP <=> ADP + dTTP (R02093, EC 2.7.4.6). Catalysed by nucleoside-diphosphate kinase: ndk.

## Reaction sequence 3
1. UMP <=> UDP. ATP + UMP <=> ADP + UDP (R00158, EC 2.7.4.22). Catalysed by uridylate kinase: BSPT2_I0540.
2. UDP <=> UTP. ATP + UDP <=> ADP + UTP (R00156, EC 2.7.4.6). Catalysed by nucleoside-diphosphate kinase: ndk.
3. UTP => CTP. ATP + UTP + Ammonia <=> ADP + Orthophosphate + CTP (R00571, EC 6.3.4.2). Catalysed by CTP synthase: pyrG (BSPT2_I0564). Alternatively: ATP + UTP + L-Glutamine + H2O <=> ADP + Orthophosphate + CTP + L-Glutamate (R00573, EC 6.3.4.2). Catalysed by CTP synthase: pyrG.
4. CTP <=> CDP. ATP + CDP <=> ADP + CTP (R00570, EC 2.7.4.6). Catalysed by nucleoside-diphosphate kinase: ndk.

## Reaction sequence 4
1. ADP => dADP. dADP + Thioredoxin disulfide + H2O <=> Thioredoxin + ADP (R02017, EC 1.17.4.1). Catalysed by ribonucleoside-diphosphate reductase alpha chain: BSPT2_II0278, BSPT2_I0659; ribonucleoside-diphosphate reductase beta chain: BSPT2_II0279.
2. dADP => dATP. ATP + dADP <=> ADP + dATP (R01137, EC 2.7.4.6). Catalysed by nucleoside-diphosphate kinase: ndk.
3. New starting compound: GDP => dGDP. dGDP + Thioredoxin disulfide + H2O <=> GDP + Thioredoxin (R02019, EC 1.17.4.1). Catalysed by ribonucleoside-diphosphate reductase alpha chain: BSPT2_II0278, BSPT2_I0659; ribonucleoside-diphosphate reductase beta chain: BSPT2_II0279.
4. dGDP => dGTP. ATP + dGDP <=> ADP + dGTP (R01857, EC 2.7.4.6). Catalysed by nucleoside-diphosphate kinase: ndk.
5. New starting compound: CDP => dCDP. dCDP + Thioredoxin disulfide + H2O <=> Thioredoxin + CDP (R02024, EC 1.17.4.1). Catalysed by ribonucleoside-diphosphate reductase alpha chain: BSPT2_II0278, BSPT2_I0659; ribonucleoside-diphosphate reductase beta chain: BSPT2_II0279.
6. dCDP <=> dCTP. ATP + dCDP <=> ADP + dCTP (R02326, EC 2.7.4.6). Catalysed by nucleoside-diphosphate kinase: ndk.
7. New starting compound: UDP => dUDP. Reaction R02018 (BSPT2_II0278, BSPT2_I0659, BSPT2_II0279), as in step 1 of reaction sequence 2.
8. dUDP <=> dUTP. Reaction R02331 (ndk), as in step 2 of reaction sequence 2.

## Reaction sequence 5
1. L-Glutamine => Carbamoyl phosphate. 2 ATP + L-Glutamine + HCO3- + H2O <=> 2 ADP + Orthophosphate + L-Glutamate + Carbamoyl phosphate (R00575, EC 6.3.5.5). Catalysed by carbamoyl-phosphate synthase large subunit: carB (BSPT2_I1504); carbamoyl-phosphate synthase small subunit: carA (BSPT2_I1499).
2. Carbamoyl phosphate => N-Carbamoyl-L-aspartate. Carbamoyl phosphate + L-Aspartate <=> Orthophosphate + N-Carbamoyl-L-aspartate (R01397, EC 2.1.3.2). Catalysed by aspartate carbamoyltransferase catalytic subunit: BSPT2_II0557.
3. N-Carbamoyl-L-aspartate <=> (S)-Dihydroorotate. (S)-Dihydroorotate + H2O <=> N-Carbamoyl-L-aspartate (R01993, EC 3.5.2.3). Catalysed by dihydroorotase: pyrC (BSPT2_I1038), pyrC (BSPT2_II0558).
4. (S)-Dihydroorotate <=> Orotate. (S)-Dihydroorotate + Quinone <=> Orotate + Hydroquinone (R01868, EC 1.3.5.2). Catalysed by dihydroorotate dehydrogenase: pyrD (BSPT2_I0330).
5. Orotate + 5-Phospho-alpha-D-ribose 1-diphosphate <=> Orotidine 5'-phosphate. Orotidine 5'-phosphate + Diphosphate <=> Orotate + 5-Phospho-alpha-D-ribose 1-diphosphate (R01870, EC 2.4.2.10). Catalysed by orotate phosphoribosyltransferase: BSPT2_I1052.
6. Orotidine 5'-phosphate => UMP. Orotidine 5'-phosphate <=> UMP + CO2 (R00965, EC 4.1.1.23). Catalysed by orotidine-5'-phosphate decarboxylase: BSPT2_I1929.

## Further reactions
Uracil => UMP. UMP + Diphosphate <=> Uracil + 5-Phospho-alpha-D-ribose 1-diphosphate (R00966, EC 2.4.2.9). Catalysed by uracil phosphoribosyltransferase: upp (BSPT2_II1021).
UMP => Uridine. UMP + H2O <=> Uridine + Orthophosphate (R00963, EC 3.1.3.5). Catalysed by 5'/3'-nucleotidase: surE (BSPT2_I0820).
dUMP => dUDP. ATP + dUMP <=> ADP + dUDP (R02098, EC 2.7.4.9). Catalysed by dTMP kinase: tmk.
dUMP => Deoxyuridine. dUMP + H2O <=> Deoxyuridine + Orthophosphate (R02102, EC 3.1.3.5, 3.1.3.89). Catalysed by 5'/3'-nucleotidase: surE; 5'-nucleotidase: BSPT2_I1040.
dTMP => Thymidine. dTMP + H2O <=> Thymidine + Orthophosphate (R01569, EC 3.1.3.5, 3.1.3.89). Catalysed by 5'/3'-nucleotidase: surE; 5'-nucleotidase: BSPT2_I1040.
dTTP => dTMP. dTTP + H2O <=> dTMP + Diphosphate (R11323, EC 3.6.1.9, 3.6.1.-). Catalysed by nucleoside triphosphate diphosphatase: BSPT2_I0632; nucleoside triphosphate pyrophosphatase: BSPT2_I0272, maf (BSPT2_I1866).
UTP => UMP. UTP + H2O <=> UMP + Diphosphate (R00662, EC 3.6.1.9, 3.6.1.-). Catalysed by nucleoside triphosphate diphosphatase: BSPT2_I0632; nucleoside triphosphate pyrophosphatase: BSPT2_I0272, maf.
CTP => CMP. CTP + H2O <=> CMP + Diphosphate (R00515, EC 3.6.1.9, 3.6.1.-). Catalysed by nucleoside triphosphate diphosphatase: BSPT2_I0632; nucleoside triphosphate pyrophosphatase: BSPT2_I0272, maf.
CMP => Cytidine. CMP + H2O <=> Cytidine + Orthophosphate (R00511, EC 3.1.3.5). Catalysed by 5'/3'-nucleotidase: surE.
CMP <=> CDP. ATP + CMP <=> ADP + CDP (R00512, EC 2.7.4.25). Catalysed by CMP/dCMP kinase: cmk (BSPT2_I0021).
dCMP => Deoxycytidine. dCMP + H2O <=> Deoxycytidine + Orthophosphate (R01664, EC 3.1.3.5, 3.1.3.89). Catalysed by 5'/3'-nucleotidase: surE; 5'-nucleotidase: BSPT2_I1040.
dCMP <=> dCDP. ATP + dCMP <=> ADP + dCDP (R01665, EC 2.7.4.25). Catalysed by CMP/dCMP kinase: cmk.
2'-Deoxy-5-hydroxymethylcytidine-5'-diphosphate => 2'-Deoxy-5-hydroxymethylcytidine-5'-triphosphate. 2'-Deoxy-5-hydroxymethylcytidine-5'-diphosphate + ATP <=> 2'-Deoxy-5-hydroxymethylcytidine-5'-triphosphate + ADP (R00139, EC 2.7.4.6). Catalysed by nucleoside-diphosphate kinase: ndk.
dCTP => dUTP. dCTP + H2O <=> dUTP + Ammonia (R02325, EC 3.5.4.13). Catalysed by dCTP deaminase: BSPT2_I0325.
2',3'-Cyclic UMP => 3'-UMP. 2',3'-Cyclic UMP + H2O <=> 3'-UMP (R03538, EC 3.1.4.16). Catalysed by 2',3'-cyclic-nucleotide 2'-phosphodiesterase: BSPT2_II1159.
3'-UMP => Uridine. 3'-UMP + H2O <=> Uridine + Orthophosphate (R01877, EC 3.1.3.6). Catalysed by 5'/3'-nucleotidase: surE.
2',3'-Cyclic CMP => 3'-CMP. 2',3'-Cyclic CMP + H2O <=> 3'-CMP (R03929, EC 3.1.4.16). Catalysed by 2',3'-cyclic-nucleotide 2'-phosphodiesterase: BSPT2_II1159.
3'-CMP => Cytidine. 3'-CMP + H2O <=> Cytidine + Orthophosphate (R02370, EC 3.1.3.6). Catalysed by 5'/3'-nucleotidase: surE.

The pathway described above: Pyrimidine metabolism - Brucella suis bv. 2 PT09172
KEGG pathway bsuv00240
Class: Metabolism > Nucleotide metabolism

## Modules complete in this genome
Pyrimidine degradation, uracil => beta-alanine, thymine => 3-aminoisobutanoate (M00046)
Pyrimidine ribonucleotide biosynthesis, UMP => UDP/UTP,CDP/CTP (M00052)
Deoxyribonucleotide biosynthesis, ADP/GDP/CDP/UDP => dATP/dGTP/dCTP/dUTP (M00053)
Pyrimidine deoxyribonucleotide biosynthesis, UDP => dTTP (M00938)
